One subsystem of Lactobacillus ruminis strain GRL1172 (Tjmoutinho/Lactobacillus), a genome-scale metabolic model of Ligilactobacillus ruminis: 9 reactions and 8 genes.
The model file names no subsystems; reactions are grouped by the subsystem or pathway that their identifiers have in BiGG, VMH, KEGG or MetaCyc, so a group may be only a fragment of its pathway.

reaction | equation | compartment | EC | gene rule | PMID
ATP:(R)-mevalonate 5-phosphotransferase | ATP + Mevalonic acid <=> ADP + H+ + 5-phosphomevalonate | cytosol | 2.7.1.36 | 1623_._15_._peg_._1666 or 1623_._15_._peg_._1716 | -
ATP:(R)-5-phosphomevalonate phosphotransferase | ATP + H+ + 5-phosphomevalonate <=> ADP + 5-diphosphomevalonate | cytosol | 2.7.4.2 | 1623_._15_._peg_._1668 | -
ATP:(R)-5-diphosphomevalonate carboxy-lyase (adding ATP; isopentenyl-diphosphate-forming) | ATP + 5-diphosphomevalonate => ADP + Phosphate + CO2 + Isopentenyldiphosphate | cytosol | 4.1.1.33 | 1623_._15_._peg_._1667 | -
Isopentenyl-diphosphate delta3-delta2-isomerase | Isopentenyldiphosphate <=> DMAPP | cytosol | 5.3.3.2 | 1623_._15_._peg_._1669 | -
Dimethylallyl-diphosphate:isopentenyl-diphosphate | Isopentenyldiphosphate + DMAPP => PPi + H+ + Geranyldiphosphate | cytosol | 2.5.1.1 | 1623_._15_._peg_._1168 | -
Geranyl-diphosphate:isopentenyl-diphosphate geranyltrans-transferase | Isopentenyldiphosphate + Geranyldiphosphate => PPi + H+ + Farnesyldiphosphate | cytosol | 2.5.1.10 | 1623_._15_._peg_._1168 or 1623_._15_._peg_._1168 | -
Undecaprenyl diphosphate synthase | 8 Isopentenyldiphosphate + Farnesyldiphosphate <=> 8 PPi + 8 H+ + Bactoprenyl diphosphate | cytosol | 2.5.1.31 | 1623_._15_._peg_._1189 | -
(2E,6E)-farnesyl-diphosphate:isopentenyl-diphosphate farnesyltranstransferase (adding 3 isopentenyl units) | 3 Isopentenyldiphosphate + Farnesyldiphosphate => 3 PPi + 3 H+ + all-trans-Hexaprenyl diphosphate | cytosol | 2.5.1.83 | - | -
(R)-Mevalonate:NAD+ oxidoreductase (CoA-acetylating) | 2 NAD + CoA + Mevalonic acid <=> 2 NADH + 2 H+ + HMG-CoA | cytosol | 1.1.1.88 | 1623_._15_._peg_._1308 | -

Genes: 1623_._15_._peg_._1669, 1623_._15_._peg_._1667, 1623_._15_._peg_._1666, 1623_._15_._peg_._1716, 1623_._15_._peg_._1308, 1623_._15_._peg_._1168, 1623_._15_._peg_._1668, 1623_._15_._peg_._1189

Subsystem: Terpenoid backbone biosynthesis